One subsystem of Model Exported from COBRA Toolbox (emilpaulitz/PCM), a genome-scale metabolic model of an organism or community that the file does not name: 3 reactions and 3 genes.

1. L-arginine carboxy-lyase (agmatine-forming), EC 4.1.1.19
   L-Arginine + 1.92361 prot_Q9SI64 → Agmatine + CO2, carbon dioxide  (chloroplast)
   Genes: At2g16500
   Rhea 17641, 17642; KEGG R00566; MetaNetX MNXR95940
   Note: Imported from aragem model, gpr from Uniprot

2. agmatine amidinohydrolase, EC 3.5.3.11
   H2O, water + Agmatine + 3.51667 prot_Q9ZPF5 → Urea + Putrescine  (chloroplast)
   Genes: At4g08870
   Rhea 13929, 13930; KEGG R01157; MetaNetX MNXR95554
   Note: Imported from aragem model, gpr from Uniprot

3. L-arginine carboxy-lyase (agmatine-forming), EC 4.1.1.19
   L-Arginine + 1.94997 prot_O23141 → Agmatine + CO2, carbon dioxide  (chloroplast)
   Genes: At4g34710
   Rhea 17641, 17642; KEGG R00566; MetaNetX MNXR95940
   Note: Imported from aragem model, gpr from Uniprot

Genes: At2g16500, At4g34710, At4g08870

Subsystem: MetaCyc:putrescine biosynthesis I